A KEGG organism pathway
Organism: Umezawaea sp. Da 62-37 (Prokaryotes > Bacteria > Actinomycetota > Umezawaea) (part 1 of 3)
The steps and any description are KEGG's general ones. This genome's genes are matched to them by orthology.

## Reaction sequence 1
1) Pyruvate <=> (S)-2-Acetolactate. (S)-2-Acetolactate + CO2 <=> 2 Pyruvate (R00226, EC 2.2.1.6). Catalysed by acetolactate synthase I/II/III large subunit: RM788_13935, RM788_15070, RM788_17360; acetolactate synthase I/III small subunit: ilvN (RM788_17355).
2) (S)-2-Acetolactate <=> 3-Hydroxy-3-methyl-2-oxobutanoic acid (R05071, EC 1.1.1.86). Catalysed by ketol-acid reductoisomerase: ilvC (RM788_17350).
3) 3-Hydroxy-3-methyl-2-oxobutanoic acid <=> (R)-2,3-Dihydroxy-3-methylbutanoate. (R)-2,3-Dihydroxy-3-methylbutanoate + NADP+ <=> 3-Hydroxy-3-methyl-2-oxobutanoic acid + NADPH + H+ (R04440, EC 1.1.1.86). Catalysed by ketol-acid reductoisomerase: ilvC.
* Alternative to steps 2-3: (S)-2-Acetolactate => (R)-2,3-Dihydroxy-3-methylbutanoate. (R)-2,3-Dihydroxy-3-methylbutanoate + NADP+ <=> (S)-2-Acetolactate + NADPH + H+ (R04439, EC 1.1.1.86). Catalysed by ketol-acid reductoisomerase: ilvC.
4) (R)-2,3-Dihydroxy-3-methylbutanoate <=> 3-Methyl-2-oxobutanoic acid. (R)-2,3-Dihydroxy-3-methylbutanoate <=> 3-Methyl-2-oxobutanoic acid + H2O (R04441, EC 4.2.1.9). Catalysed by dihydroxy-acid dehydratase: ilvD (RM788_09750), ilvD (RM788_17375).
5) 3-Methyl-2-oxobutanoic acid <=> L-Valine. L-Valine + 2-Oxoglutarate <=> 3-Methyl-2-oxobutanoic acid + L-Glutamate (R01214, EC 2.6.1.42). Catalysed by branched-chain amino acid aminotransferase: RM788_35845, RM788_43450.
6) New starting compound: 2-Oxobutanoate <=> (S)-2-Aceto-2-hydroxybutanoate. Pyruvate + 2-Oxobutanoate <=> (S)-2-Aceto-2-hydroxybutanoate + CO2 (R08648, EC 2.2.1.6). Catalysed by acetolactate synthase I/II/III large subunit: RM788_13935, RM788_15070, RM788_17360; acetolactate synthase I/III small subunit: ilvN.
7) (S)-2-Aceto-2-hydroxybutanoate <=> (R)-3-Hydroxy-3-methyl-2-oxopentanoate (R05069, EC 1.1.1.86). Catalysed by ketol-acid reductoisomerase: ilvC.
8) (R)-3-Hydroxy-3-methyl-2-oxopentanoate <=> (R)-2,3-Dihydroxy-3-methylpentanoate. (R)-2,3-Dihydroxy-3-methylpentanoate + NADP+ <=> (R)-3-Hydroxy-3-methyl-2-oxopentanoate + NADPH + H+ (R05068, EC 1.1.1.86). Catalysed by ketol-acid reductoisomerase: ilvC.
9) (R)-2,3-Dihydroxy-3-methylpentanoate <=> (S)-3-Methyl-2-oxopentanoic acid. (R)-2,3-Dihydroxy-3-methylpentanoate <=> (S)-3-Methyl-2-oxopentanoic acid + H2O (R05070, EC 4.2.1.9). Catalysed by dihydroxy-acid dehydratase: ilvD.
10) (S)-3-Methyl-2-oxopentanoic acid <=> L-Isoleucine. L-Isoleucine + 2-Oxoglutarate <=> (S)-3-Methyl-2-oxopentanoic acid + L-Glutamate (R02199, EC 2.6.1.42). Catalysed by branched-chain amino acid aminotransferase: RM788_35845, RM788_43450.

## Reaction sequence 2
1) 5-Phospho-alpha-D-ribose 1-diphosphate <=> 1-(5-Phospho-D-ribosyl)-ATP. 1-(5-Phospho-D-ribosyl)-ATP + Diphosphate <=> ATP + 5-Phospho-alpha-D-ribose 1-diphosphate (R01071, EC 2.4.2.17). Catalysed by ATP phosphoribosyltransferase: hisG (RM788_09980), hisG (RM788_10370).
2) 1-(5-Phospho-D-ribosyl)-ATP <=> Phosphoribosyl-AMP. 1-(5-Phospho-D-ribosyl)-ATP + H2O <=> Phosphoribosyl-AMP + Diphosphate (R04035, EC 3.6.1.31). Catalysed by phosphoribosyl-ATP pyrophosphohydrolase: RM788_10375.
3) Phosphoribosyl-AMP <=> 5-(5-Phospho-D-ribosylaminoformimino)-1-(5-phosphoribosyl)-imidazole-4-carboxamide. Phosphoribosyl-AMP + H2O <=> 5-(5-Phospho-D-ribosylaminoformimino)-1-(5-phosphoribosyl)-imidazole-4-carboxamide (R04037, EC 3.5.4.19). Catalysed by phosphoribosyl-AMP cyclohydrolase: hisI (RM788_15545).
4) 5-(5-Phospho-D-ribosylaminoformimino)-1-(5-phosphoribosyl)-imidazole-4-carboxamide <=> N-(5'-Phospho-D-1'-ribulosylformimino)-5-amino-1-(5''-phospho-D-ribosyl)-4-imidazolecarboxamide (R04640, EC 5.3.1.16). Catalysed by phosphoribosyl isomerase A: priA (RM788_15600).
5) N-(5'-Phospho-D-1'-ribulosylformimino)-5-amino-1-(5''-phospho-D-ribosyl)-4-imidazolecarboxamide <=> D-erythro-1-(Imidazol-4-yl)glycerol 3-phosphate. N-(5'-Phospho-D-1'-ribulosylformimino)-5-amino-1-(5''-phospho-D-ribosyl)-4-imidazolecarboxamide + L-Glutamine <=> D-erythro-1-(Imidazol-4-yl)glycerol 3-phosphate + 1-(5'-Phosphoribosyl)-5-amino-4-imidazolecarboxamide + L-Glutamate (R04558, EC 4.3.2.10). Catalysed by imidazole glycerol-phosphate synthase subunit HisF: hisF (RM788_15555); imidazole glycerol-phosphate synthase subunit HisH: hisH (RM788_15605).
6) D-erythro-1-(Imidazol-4-yl)glycerol 3-phosphate <=> 3-(Imidazol-4-yl)-2-oxopropyl phosphate. D-erythro-1-(Imidazol-4-yl)glycerol 3-phosphate <=> 3-(Imidazol-4-yl)-2-oxopropyl phosphate + H2O (R03457, EC 4.2.1.19). Catalysed by imidazoleglycerol-phosphate dehydratase: hisB (RM788_15640).
7) 3-(Imidazol-4-yl)-2-oxopropyl phosphate <=> L-Histidinol phosphate. L-Histidinol phosphate + 2-Oxoglutarate <=> 3-(Imidazol-4-yl)-2-oxopropyl phosphate + L-Glutamate (R03243, EC 2.6.1.9). Catalysed by histidinol-phosphate aminotransferase: RM788_02100, RM788_02135, RM788_15645, hisC (RM788_26125), cobC (RM788_30500).
8) L-Histidinol phosphate <=> L-Histidinol. L-Histidinol phosphate + H2O <=> L-Histidinol + Orthophosphate (R03013, EC 3.1.3.15). Catalysed by histidinol-phosphatase (PHP family): RM788_01865; histidinol-phosphatase: hisN (RM788_20895).
9) L-Histidinol <=> L-Histidinal. L-Histidinol + NAD+ <=> L-Histidinal + NADH + H+ (R03012, EC 1.1.1.23). Catalysed by histidinol dehydrogenase: hisD (RM788_15650).
10) L-Histidinal <=> L-Histidine. L-Histidinal + H2O + NAD+ <=> L-Histidine + NADH + H+ (R01163, EC 1.1.1.23). Catalysed by histidinol dehydrogenase: hisD.

## Reaction sequence 3
1) GTP <=> 2,5-Diamino-6-(5-phospho-D-ribosylamino)pyrimidin-4(3H)-one. GTP + 4 H2O <=> Formate + 2,5-Diamino-6-(5-phospho-D-ribosylamino)pyrimidin-4(3H)-one + 2 Orthophosphate (R00425, EC 3.5.4.25). Catalysed by GTP cyclohydrolase II: ribA (RM788_19640), ribA (RM788_31120); 3,4-dihydroxy 2-butanone 4-phosphate synthase / GTP cyclohydrolase II: RM788_39590.
2) 2,5-Diamino-6-(5-phospho-D-ribosylamino)pyrimidin-4(3H)-one <=> 5-Amino-6-(5'-phosphoribosylamino)uracil. 2,5-Diamino-6-(5-phospho-D-ribosylamino)pyrimidin-4(3H)-one + H2O <=> 5-Amino-6-(5'-phosphoribosylamino)uracil + Ammonia (R03459, EC 3.5.4.26). Catalysed by diaminohydroxyphosphoribosylaminopyrimidine deaminase / 5-amino-6-(5-phosphoribosylamino)uracil reductase: ribD (RM788_38290), ribD (RM788_39580).
3) 5-Amino-6-(5'-phosphoribosylamino)uracil <=> 5-Amino-6-(5'-phospho-D-ribitylamino)uracil. 5-Amino-6-(5'-phospho-D-ribitylamino)uracil + NADP+ <=> 5-Amino-6-(5'-phosphoribosylamino)uracil + NADPH + H+ (R03458, EC 1.1.1.193). Catalysed by diaminohydroxyphosphoribosylaminopyrimidine deaminase / 5-amino-6-(5-phosphoribosylamino)uracil reductase: ribD.
4) 5-Amino-6-(5'-phospho-D-ribitylamino)uracil <=> 5-Amino-6-(1-D-ribitylamino)uracil. 5-Amino-6-(5'-phospho-D-ribitylamino)uracil + H2O <=> 5-Amino-6-(1-D-ribitylamino)uracil + Orthophosphate (R07280, EC 3.1.3.104). Catalysed by FMN hydrolase / 5-amino-6-(5-phospho-D-ribitylamino)uracil phosphatase: RM788_18765.
5) New starting compound: D-Ribulose 5-phosphate <=> L-3,4-Dihydroxybutan-2-one 4-phosphate. D-Ribulose 5-phosphate <=> L-3,4-Dihydroxybutan-2-one 4-phosphate + Formate (R07281, EC 4.1.99.12). Catalysed by 3,4-dihydroxy 2-butanone 4-phosphate synthase / GTP cyclohydrolase II: RM788_39590.
6) 5-Amino-6-(1-D-ribitylamino)uracil + L-3,4-Dihydroxybutan-2-one 4-phosphate <=> 6,7-Dimethyl-8-(D-ribityl)lumazine. 5-Amino-6-(1-D-ribitylamino)uracil + L-3,4-Dihydroxybutan-2-one 4-phosphate <=> 6,7-Dimethyl-8-(D-ribityl)lumazine + 2 H2O + Orthophosphate (R04457, EC 2.5.1.78). Catalysed by 6,7-dimethyl-8-ribityllumazine synthase: ribH (RM788_39595).
7) 6,7-Dimethyl-8-(D-ribityl)lumazine <=> Riboflavin. 2 6,7-Dimethyl-8-(D-ribityl)lumazine <=> Riboflavin + 5-Amino-6-(1-D-ribitylamino)uracil (R00066, EC 2.5.1.9). Catalysed by riboflavin synthase: RM788_39585.
8) Riboflavin <=> FMN. ATP + Riboflavin <=> ADP + FMN (R00549, EC 2.7.1.26). Catalysed by riboflavin kinase / FMN adenylyltransferase: RM788_16215.
9) FMN <=> FAD. ATP + FMN <=> Diphosphate + FAD (R00161, EC 2.7.7.2). Catalysed by riboflavin kinase / FMN adenylyltransferase: RM788_16215.

## Reaction sequence 4
1) D-Glyceraldehyde 3-phosphate + Pyruvate <=> 1-Deoxy-D-xylulose 5-phosphate. Pyruvate + D-Glyceraldehyde 3-phosphate <=> 1-Deoxy-D-xylulose 5-phosphate + CO2 (R05636, EC 2.2.1.7). Catalysed by 1-deoxy-D-xylulose-5-phosphate synthase: RM788_03150, RM788_11960, dxs (RM788_36975), RM788_46140.
2) 1-Deoxy-D-xylulose 5-phosphate <=> 2-C-Methyl-D-erythritol 4-phosphate. 2-C-Methyl-D-erythritol 4-phosphate + NADP+ <=> 1-Deoxy-D-xylulose 5-phosphate + NADPH + H+ (R05688, EC 1.1.1.267). Catalysed by 1-deoxy-D-xylulose-5-phosphate reductoisomerase: dxr (RM788_16600).
3) 2-C-Methyl-D-erythritol 4-phosphate <=> 4-(Cytidine 5'-diphospho)-2-C-methyl-D-erythritol. 2-C-Methyl-D-erythritol 4-phosphate + CTP <=> 4-(Cytidine 5'-diphospho)-2-C-methyl-D-erythritol + Diphosphate (R05633, EC 2.7.7.60). Catalysed by 2-C-methyl-D-erythritol 4-phosphate cytidylyltransferase: ispD (RM788_27230).
4) 4-(Cytidine 5'-diphospho)-2-C-methyl-D-erythritol <=> 2-Phospho-4-(cytidine 5'-diphospho)-2-C-methyl-D-erythritol. 4-(Cytidine 5'-diphospho)-2-C-methyl-D-erythritol + ATP <=> 2-Phospho-4-(cytidine 5'-diphospho)-2-C-methyl-D-erythritol + ADP (R05634, EC 2.7.1.148). Catalysed by 4-diphosphocytidyl-2-C-methyl-D-erythritol kinase: RM788_29110.
5) 2-Phospho-4-(cytidine 5'-diphospho)-2-C-methyl-D-erythritol <=> 2-C-Methyl-D-erythritol 2,4-cyclodiphosphate. 2-Phospho-4-(cytidine 5'-diphospho)-2-C-methyl-D-erythritol <=> 2-C-Methyl-D-erythritol 2,4-cyclodiphosphate + CMP (R05637, EC 4.6.1.12). Catalysed by 2-C-methyl-D-erythritol 2,4-cyclodiphosphate synthase: ispF (RM788_27225).
6) 2-C-Methyl-D-erythritol 2,4-cyclodiphosphate <=> 1-Hydroxy-2-methyl-2-butenyl 4-diphosphate. 2-C-Methyl-D-erythritol 2,4-cyclodiphosphate + 2 Reduced ferredoxin <=> 1-Hydroxy-2-methyl-2-butenyl 4-diphosphate + H2O + 2 Oxidized ferredoxin (R08689, EC 1.17.7.1). Catalysed by (E)-4-hydroxy-3-methylbut-2-enyl-diphosphate synthase: ispG (RM788_03155), ispG (RM788_11955), ispG (RM788_16590). Alternatively: 1-Hydroxy-2-methyl-2-butenyl 4-diphosphate + H2O + Oxidized flavodoxin <=> 2-C-Methyl-D-erythritol 2,4-cyclodiphosphate + Reduced flavodoxin (R10859, EC 1.17.7.3). Catalysed by (E)-4-hydroxy-3-methylbut-2-enyl-diphosphate synthase: ispG.
7) 1-Hydroxy-2-methyl-2-butenyl 4-diphosphate <=> Isopentenyl diphosphate. 1-Hydroxy-2-methyl-2-butenyl 4-diphosphate + 2 Reduced ferredoxin + 2 H+ <=> Isopentenyl diphosphate + 2 Oxidized ferredoxin + H2O (R05884, EC 1.17.7.4). Catalysed by 4-hydroxy-3-methylbut-2-en-1-yl diphosphate reductase: RM788_03145, ispH (RM788_11995), RM788_29635, ispH (RM788_46145).
8) Isopentenyl diphosphate <=> Dimethylallyl diphosphate (R01123, EC 5.3.3.2). Catalysed by isopentenyl-diphosphate Delta-isomerase: idi (RM788_39110).

## Reaction sequence 5
1) L-Glutamyl-tRNA(Glu) <=> (S)-4-Amino-5-oxopentanoate. L-Glutamyl-tRNA(Glu) + NADPH + H+ <=> (S)-4-Amino-5-oxopentanoate + tRNA(Glu) + NADP+ (R04109, EC 1.2.1.70). Catalysed by glutamyl-tRNA reductase: RM788_23005.
2) (S)-4-Amino-5-oxopentanoate <=> 5-Aminolevulinate. 5-Aminolevulinate <=> (S)-4-Amino-5-oxopentanoate (R02272, EC 5.4.3.8). Catalysed by glutamate-1-semialdehyde 2,1-aminomutase: hemL (RM788_22945).
3) 5-Aminolevulinate <=> Porphobilinogen. 2 5-Aminolevulinate <=> Porphobilinogen + 2 H2O (R00036, EC 4.2.1.24). Catalysed by porphobilinogen synthase: hemB (RM788_22990).
4) Porphobilinogen <=> Hydroxymethylbilane. 4 Porphobilinogen + H2O <=> Hydroxymethylbilane + 4 Ammonia (R00084, EC 2.5.1.61). Catalysed by hydroxymethylbilane synthase: hemC (RM788_23000).
5) Hydroxymethylbilane <=> Uroporphyrinogen III. Hydroxymethylbilane <=> Uroporphyrinogen III + H2O (R03165, EC 4.2.1.75). Catalysed by uroporphyrinogen-III synthase: RM788_30315; uroporphyrinogen III methyltransferase / synthase: RM788_22995.
6) Uroporphyrinogen III <=> Precorrin 2. 2 S-Adenosyl-L-methionine + Uroporphyrinogen III <=> 2 S-Adenosyl-L-homocysteine + Precorrin 2 (R03194, EC 2.1.1.107). Catalysed by uroporphyrin-III C-methyltransferase / precorrin-2 dehydrogenase / sirohydrochlorin ferrochelatase: cobA (RM788_16345); uroporphyrinogen III methyltransferase / synthase: RM788_22995.
7) Precorrin 2 <=> Sirohydrochlorin. Precorrin 2 + NAD+ <=> Sirohydrochlorin + NADH + H+ (R03947, EC 1.3.1.76). Catalysed by uroporphyrin-III C-methyltransferase / precorrin-2 dehydrogenase / sirohydrochlorin ferrochelatase: cobA.
8) Sirohydrochlorin <=> Siroheme. Siroheme + 2 H+ <=> Fe2+ + Sirohydrochlorin (R02864, EC 4.99.1.4). Catalysed by uroporphyrin-III C-methyltransferase / precorrin-2 dehydrogenase / sirohydrochlorin ferrochelatase: cobA.

## Reaction sequence 6
1) Chorismate <=> Anthranilate. Chorismate + Ammonia <=> Anthranilate + Pyruvate + H2O (R00985, EC 4.1.3.27). Catalysed by anthranilate synthase component I: RM788_15535; anthranilate synthase: RM788_05890. Alternatively: Chorismate + L-Glutamine <=> Anthranilate + Pyruvate + L-Glutamate (R00986, EC 4.1.3.27). Catalysed by anthranilate synthase component I: RM788_15535; anthranilate synthase: RM788_05890.
2) Anthranilate <=> N-(5-Phospho-D-ribosyl)anthranilate. N-(5-Phospho-D-ribosyl)anthranilate + Diphosphate <=> Anthranilate + 5-Phospho-alpha-D-ribose 1-diphosphate (R01073, EC 2.4.2.18). Catalysed by anthranilate phosphoribosyltransferase: trpD (RM788_35925).
3) N-(5-Phospho-D-ribosyl)anthranilate <=> 1-(2-Carboxyphenylamino)-1-deoxy-D-ribulose 5-phosphate (R03509, EC 5.3.1.24). Catalysed by phosphoribosylanthranilate isomerase: RM788_15145; phosphoribosyl isomerase A: priA.
4) 1-(2-Carboxyphenylamino)-1-deoxy-D-ribulose 5-phosphate <=> Indoleglycerol phosphate. 1-(2-Carboxyphenylamino)-1-deoxy-D-ribulose 5-phosphate <=> Indoleglycerol phosphate + CO2 + H2O (R03508, EC 4.1.1.48). Catalysed by indole-3-glycerol phosphate synthase: trpC (RM788_15525).
5) Indoleglycerol phosphate <=> L-Tryptophan. L-Serine + Indoleglycerol phosphate <=> L-Tryptophan + D-Glyceraldehyde 3-phosphate + H2O (R02722, EC 4.2.1.20). Catalysed by tryptophan synthase alpha chain: trpA (RM788_15515); tryptophan synthase beta chain: trpB (RM788_04095), trpB (RM788_15520); tryptophan synthase beta chain: RM788_44500, RM788_50235.

## Reaction sequence 7
1) L-Aspartate <=> 4-Phospho-L-aspartate. ATP + L-Aspartate <=> ADP + 4-Phospho-L-aspartate (R00480, EC 2.7.2.4). Catalysed by aspartate kinase: RM788_26450.
2) 4-Phospho-L-aspartate <=> L-Aspartate 4-semialdehyde. L-Aspartate 4-semialdehyde + Orthophosphate + NADP+ <=> 4-Phospho-L-aspartate + NADPH + H+ (R02291, EC 1.2.1.11). Catalysed by aspartate-semialdehyde dehydrogenase: RM788_26455.
3) L-Aspartate 4-semialdehyde <=> L-Homoserine. L-Homoserine + NAD+ <=> L-Aspartate 4-semialdehyde + NADH + H+ (R01773, EC 1.1.1.3). Catalysed by homoserine dehydrogenase: RM788_18300. Alternatively: L-Homoserine + NADP+ <=> L-Aspartate 4-semialdehyde + NADPH + H+ (R01775, EC 1.1.1.3). Catalysed by homoserine dehydrogenase: RM788_18300.
4) L-Homoserine <=> O-Phospho-L-homoserine. ATP + L-Homoserine <=> ADP + O-Phospho-L-homoserine (R01771, EC 2.7.1.39). Catalysed by homoserine kinase: thrB (RM788_18290).
5) O-Phospho-L-homoserine <=> L-Threonine. O-Phospho-L-homoserine + H2O <=> L-Threonine + Orthophosphate (R01466, EC 4.2.3.1). Catalysed by threonine synthase: RM788_09285, thrC (RM788_18295), RM788_34460, thrC (RM788_34780).

## Reaction sequence 8 (genes listed for only part of it)
1) Geranylgeranyl diphosphate <=> Prephytoene diphosphate. 2 Geranylgeranyl diphosphate <=> Diphosphate + Prephytoene diphosphate (R02065, EC 2.5.1.32). Catalysed by 15-cis-phytoene synthase: RM788_08275, RM788_49790.
2) Prephytoene diphosphate <=> 15-cis-Phytoene. Prephytoene diphosphate <=> Diphosphate + 15-cis-Phytoene (R04218, EC 2.5.1.32). Catalysed by 15-cis-phytoene synthase: RM788_08275, RM788_49790.
3) 15-cis-Phytoene <=> 15,9'-dicis-Phytofluene. Reaction R09653. No gene is listed for this step.
4) 15,9'-dicis-Phytofluene <=> 9,15,9'-tricis-zeta-Carotene. Reaction R09654. No gene is listed for this step.
5) 9,15,9'-tricis-zeta-Carotene <=> 9,9'-dicis-zeta-Carotene. Reaction R09655. No gene is listed for this step.
6) 9,9'-dicis-zeta-Carotene <=> 7,9,9'-tricis-Neurosporene. Reaction R09656. No gene is listed for this step.
7) 7,9,9'-tricis-Neurosporene <=> 7,9,7',9'-tetracis-Lycopene. Reaction R09658. No gene is listed for this step.
8) 7,9,7',9'-tetracis-Lycopene <=> Lycopene. Reaction R07512. No gene is listed for this step.
9) From the product of step 2: 15-cis-Phytoene <=> all-trans-Phytofluene. 15-cis-Phytoene + Acceptor <=> all-trans-Phytofluene + Reduced acceptor (R09692, EC 1.3.99.28, 1.3.99.29, 1.3.99.31). Catalysed by phytoene desaturase: crtI (RM788_08265), crtI (RM788_36110).
10) all-trans-Phytofluene <=> all-trans-zeta-Carotene. all-trans-Phytofluene + Acceptor <=> all-trans-zeta-Carotene + Reduced acceptor (R04787, EC 1.3.99.28, 1.3.99.29, 1.3.99.31). Catalysed by phytoene desaturase: crtI.
11) all-trans-zeta-Carotene <=> all-trans-Neurosporene. all-trans-zeta-Carotene + Reduced acceptor + Oxygen <=> all-trans-Neurosporene + 2 H2O + Acceptor (R04798, EC 1.3.99.26, 1.3.99.28, 1.3.99.31). Catalysed by phytoene desaturase: crtI.
12) all-trans-Neurosporene <=> Lycopene. all-trans-Neurosporene + Reduced acceptor + Oxygen <=> Lycopene + Acceptor + 2 H2O (R04800, EC 1.3.99.26, 1.3.99.31). Catalysed by phytoene desaturase: crtI.

## Reaction sequence 9
1) Ammonia <=> L-Glutamine. ATP + L-Glutamate + Ammonia <=> ADP + Orthophosphate + L-Glutamine (R00253, EC 6.3.1.2). Catalysed by glutamine synthetase: RM788_01875, RM788_07205, RM788_11160, RM788_30650, glnA (RM788_30730).
2) L-Glutamine <=> Carbamoyl phosphate. 2 ATP + L-Glutamine + HCO3- + H2O <=> 2 ADP + Orthophosphate + L-Glutamate + Carbamoyl phosphate (R00575, EC 6.3.5.5). Catalysed by carbamoyl-phosphate synthase large subunit: carB (RM788_01910), carB (RM788_39470); carbamoyl-phosphate synthase small subunit: carA (RM788_01905), carA (RM788_39465).
3) Carbamoyl phosphate <=> L-Citrulline. Carbamoyl phosphate + L-Ornithine <=> Orthophosphate + L-Citrulline (R01398, EC 2.1.3.3). Catalysed by ornithine carbamoyltransferase: argF (RM788_03900), argF (RM788_14345), argF (RM788_42615).
4) L-Citrulline <=> N-(L-Arginino)succinate. ATP + L-Citrulline + L-Aspartate <=> AMP + Diphosphate + N-(L-Arginino)succinate (R01954, EC 6.3.4.5). Catalysed by argininosuccinate synthase: argG (RM788_50715).
5) N-(L-Arginino)succinate <=> L-Arginine. N-(L-Arginino)succinate <=> Fumarate + L-Arginine (R01086, EC 4.3.2.1). Catalysed by argininosuccinate lyase: argH (RM788_14335).
6) L-Arginine <=> CO2 + Ammonia. L-Arginine + 2 H2O <=> L-Ornithine + CO2 + 2 Ammonia (R13308, EC 3.5.3.27). Catalysed by arginine dihydrolase: RM788_22655.

## Reaction sequence 10
1) L-Valine <=> 3-Methyl-2-oxobutanoic acid. Reaction R01214 (RM788_35845, RM788_43450), as in step 5 of reaction sequence 1.
2) 3-Methyl-2-oxobutanoic acid <=> 2-Dehydropantoate. 5,10-Methylenetetrahydrofolate + 3-Methyl-2-oxobutanoic acid + H2O <=> Tetrahydrofolate + 2-Dehydropantoate (R01226, EC 2.1.2.11). Catalysed by 3-methyl-2-oxobutanoate hydroxymethyltransferase: panB (RM788_30600).
3) 2-Dehydropantoate <=> (R)-Pantoate. (R)-Pantoate + NADP+ <=> 2-Dehydropantoate + NADPH + H+ (R02472, EC 1.1.1.169). Catalysed by 2-dehydropantoate 2-reductase: RM788_05495, RM788_07000, RM788_09180, RM788_46725.
4) New starting compound: L-Aspartate <=> beta-Alanine. L-Aspartate <=> beta-Alanine + CO2 (R00489, EC 4.1.1.11). Catalysed by aspartate 1-decarboxylase: RM788_27045, RM788_45475.
5) (R)-Pantoate + beta-Alanine <=> Pantothenate. ATP + (R)-Pantoate + beta-Alanine <=> AMP + Diphosphate + Pantothenate (R02473, EC 6.3.2.1). Catalysed by pantoate--beta-alanine ligase: panC (RM788_27040).

## Reaction sequence 11
1) 3-Methyl-2-oxobutanoic acid + Acetyl-CoA <=> alpha-Isopropylmalate. alpha-Isopropylmalate + CoA <=> Acetyl-CoA + 3-Methyl-2-oxobutanoic acid + H2O (R01213, EC 2.3.3.13). Catalysed by 2-isopropylmalate synthase: cimA (RM788_17305), leuA (RM788_26425), RM788_49550.
2) alpha-Isopropylmalate <=> (2R,3S)-3-Isopropylmalate. alpha-Isopropylmalate <=> 2-Isopropylmaleate + H2O (R03968, EC 4.2.1.33). Catalysed by 3-isopropylmalate/(R)-2-methylmalate dehydratase large subunit: leuC (RM788_17260); 3-isopropylmalate/(R)-2-methylmalate dehydratase small subunit: leuD (RM788_17255). Then: (2R,3S)-3-Isopropylmalate <=> 2-Isopropylmaleate + H2O (R04001, EC 4.2.1.33). Catalysed by 3-isopropylmalate/(R)-2-methylmalate dehydratase large subunit: leuC; 3-isopropylmalate/(R)-2-methylmalate dehydratase small subunit: leuD.
3) (2R,3S)-3-Isopropylmalate => 4-Methyl-2-oxopentanoate. (2R,3S)-3-Isopropylmalate + NAD+ <=> (2S)-2-Isopropyl-3-oxosuccinate + NADH + H+ (R04426, EC 1.1.1.85). Catalysed by 3-isopropylmalate dehydrogenase: RM788_17330. Then: 4-Methyl-2-oxopentanoate + CO2 <=> (2S)-2-Isopropyl-3-oxosuccinate (R01652). Non-enzymatic.

## Reaction sequence 12
1) Dimethylallyl diphosphate + Isopentenyl diphosphate <=> Geranyl diphosphate. Dimethylallyl diphosphate + Isopentenyl diphosphate <=> Diphosphate + Geranyl diphosphate (R01658, EC 2.5.1.1). Catalysed by geranylgeranyl diphosphate synthase, type I: RM788_03250, RM788_03265, RM788_08270, RM788_17110, RM788_36115, RM788_40695, RM788_46165.
2) Geranyl diphosphate + Isopentenyl diphosphate <=> trans,trans-Farnesyl diphosphate. Geranyl diphosphate + Isopentenyl diphosphate <=> Diphosphate + trans,trans-Farnesyl diphosphate (R02003, EC 2.5.1.10). Catalysed by geranylgeranyl diphosphate synthase, type I: RM788_03250, RM788_03265, RM788_08270, RM788_17110, RM788_36115, RM788_40695, RM788_46165.
3) trans,trans-Farnesyl diphosphate + Isopentenyl diphosphate <=> Geranylgeranyl diphosphate. trans,trans-Farnesyl diphosphate + Isopentenyl diphosphate <=> Diphosphate + Geranylgeranyl diphosphate (R02061, EC 2.5.1.29). Catalysed by geranylgeranyl diphosphate synthase, type I: RM788_03250, RM788_03265, RM788_08270, RM788_17110, RM788_36115, RM788_40695, RM788_46165.

## Reaction sequence 13 (genes listed for only part of it)
1) L-Glutamate <=> L-Glutamyl-tRNA(Glu). tRNA(Glu) + L-Glutamate + ATP <=> L-Glutamyl-tRNA(Glu) + Diphosphate + AMP (R05578, EC 6.1.1.17). Catalysed by glutamyl-tRNA synthetase: gltX (RM788_17285), RM788_48110.
2) L-Glutamyl-tRNA(Glu) <=> (S)-4-Amino-5-oxopentanoate. Reaction R04109 (RM788_23005), as in step 1 of reaction sequence 5.
3) (S)-4-Amino-5-oxopentanoate <=> 5-Aminolevulinate. Reaction R02272 (hemL), as in step 2 of reaction sequence 5.
4) 5-Aminolevulinate <=> Porphobilinogen. Reaction R00036 (hemB), as in step 3 of reaction sequence 5.
5) Porphobilinogen <=> Hydroxymethylbilane. Reaction R00084 (hemC), as in step 4 of reaction sequence 5.
6) Hydroxymethylbilane <=> Uroporphyrinogen III. Reaction R03165 (RM788_30315, RM788_22995), as in step 5 of reaction sequence 5.
7) Uroporphyrinogen III <=> Coproporphyrinogen III. Uroporphyrinogen III <=> Coproporphyrinogen III + 4 CO2 (R03197, EC 4.1.1.37). Catalysed by uroporphyrinogen decarboxylase: hemE (RM788_37190).
8) Coproporphyrinogen III <=> Protoporphyrinogen IX. Reaction R03220 or R06895. No gene is listed for this step.
9) Protoporphyrinogen IX <=> Protoporphyrin. Protoporphyrinogen IX + 3 Oxygen <=> Protoporphyrin + 3 Hydrogen peroxide (R03222, EC 1.3.3.4). Catalysed by protoporphyrinogen/coproporphyrinogen III oxidase: RM788_32300, hemG (RM788_37195).
10) Protoporphyrin <=> Heme. Protoporphyrin + Fe2+ <=> Heme + 2 H+ (R00310, EC 4.98.1.1). Catalysed by protoporphyrin/coproporphyrin ferrochelatase: RM788_10520.

## Reaction sequence 14 (genes listed for only part of it)
1) L-Aspartate <=> 4-Phospho-L-aspartate. Reaction R00480 (RM788_26450), as in step 1 of reaction sequence 7.
2) 4-Phospho-L-aspartate <=> L-Aspartate 4-semialdehyde. Reaction R02291 (RM788_26455), as in step 2 of reaction sequence 7.
3) L-Aspartate 4-semialdehyde <=> (2S,4S)-4-Hydroxy-2,3,4,5-tetrahydrodipicolinate. L-Aspartate 4-semialdehyde + Pyruvate <=> (2S,4S)-4-Hydroxy-2,3,4,5-tetrahydrodipicolinate + H2O (R10147, EC 4.3.3.7). Catalysed by 4-hydroxy-tetrahydrodipicolinate synthase: dapA (RM788_16110), RM788_46090, RM788_47255, dapA (RM788_50875).
4) (2S,4S)-4-Hydroxy-2,3,4,5-tetrahydrodipicolinate <=> 2,3,4,5-Tetrahydrodipicolinate. 2,3,4,5-Tetrahydrodipicolinate + NAD+ + H2O <=> (2S,4S)-4-Hydroxy-2,3,4,5-tetrahydrodipicolinate + NADH + H+ (R04198, EC 1.17.1.8). Catalysed by 4-hydroxy-tetrahydrodipicolinate reductase: dapB (RM788_16190), dapB (RM788_45550). Alternatively: 2,3,4,5-Tetrahydrodipicolinate + NADP+ + H2O <=> (2S,4S)-4-Hydroxy-2,3,4,5-tetrahydrodipicolinate + NADPH + H+ (R04199, EC 1.17.1.8). Catalysed by 4-hydroxy-tetrahydrodipicolinate reductase: dapB.
5) 2,3,4,5-Tetrahydrodipicolinate <=> LL-2,6-Diaminoheptanedioate. Reaction R07613. No gene is listed for this step.
6) LL-2,6-Diaminoheptanedioate <=> meso-2,6-Diaminoheptanedioate (R02735, EC 5.1.1.7). Catalysed by diaminopimelate epimerase: dapF (RM788_36360).
7) meso-2,6-Diaminoheptanedioate <=> L-Lysine. meso-2,6-Diaminoheptanedioate <=> L-Lysine + CO2 (R00451, EC 4.1.1.20). Catalysed by diaminopimelate decarboxylase: lysA (RM788_18305), RM788_40990, RM788_44480, RM788_45770.

## Reaction sequence 15 (genes listed for only part of it)
1) Chorismate <=> Isochorismate (R01717, EC 5.4.4.2). Catalysed by isochorismate synthase: RM788_06825; menaquinone-specific isochorismate synthase: RM788_22830.
2) Isochorismate <=> 2-Succinyl-5-enolpyruvyl-6-hydroxy-3-cyclohexene-1-carboxylate. Isochorismate + 2-Oxoglutarate <=> 2-Succinyl-5-enolpyruvyl-6-hydroxy-3-cyclohexene-1-carboxylate + CO2 (R08165, EC 2.2.1.9). Catalysed by 2-succinyl-5-enolpyruvyl-6-hydroxy-3-cyclohexene-1-carboxylate synthase: menD (RM788_22855).
3) 2-Succinyl-5-enolpyruvyl-6-hydroxy-3-cyclohexene-1-carboxylate <=> (1R,6R)-6-Hydroxy-2-succinylcyclohexa-2,4-diene-1-carboxylate. Reaction R08166. No gene is listed for this step.
4) (1R,6R)-6-Hydroxy-2-succinylcyclohexa-2,4-diene-1-carboxylate <=> 2-Succinylbenzoate. 2-Succinylbenzoate + H2O <=> (1R,6R)-6-Hydroxy-2-succinylcyclohexa-2,4-diene-1-carboxylate (R04031, EC 4.2.1.113). Catalysed by o-succinylbenzoate synthase: menC (RM788_07810), RM788_27705.
5) 2-Succinylbenzoate <=> 2-Succinylbenzoyl-CoA. ATP + 2-Succinylbenzoate + CoA <=> AMP + Diphosphate + 2-Succinylbenzoyl-CoA (R04030, EC 6.2.1.26). Catalysed by o-succinylbenzoate---CoA ligase: menE (RM788_22865).
6) 2-Succinylbenzoyl-CoA <=> 1,4-Dihydroxy-2-naphthoyl-CoA. 2-Succinylbenzoyl-CoA <=> 1,4-Dihydroxy-2-naphthoyl-CoA + H2O (R07263, EC 4.1.3.36). Catalysed by naphthoate synthase: RM788_22860.
7) 1,4-Dihydroxy-2-naphthoyl-CoA <=> 1,4-Dihydroxy-2-naphthoate. Reaction R07262. No gene is listed for this step.
8) 1,4-Dihydroxy-2-naphthoate + all-trans-Polyprenyl diphosphate <=> Demethylmenaquinol. all-trans-Polyprenyl diphosphate + 1,4-Dihydroxy-2-naphthoate <=> Demethylmenaquinol + Diphosphate + CO2 (R10757, EC 2.5.1.74). Catalysed by 1,4-dihydroxy-2-naphthoate polyprenyltransferase: RM788_22870.
9) Demethylmenaquinol <=> Menaquinol. Demethylmenaquinol + S-Adenosyl-L-methionine <=> Menaquinol + S-Adenosyl-L-homocysteine (R09736, EC 2.1.1.163). Catalysed by demethylmenaquinone methyltransferase / 2-methoxy-6-polyprenyl-1,4-benzoquinol methylase: RM788_22770.

## Reaction sequence 16 (genes listed for only part of it)
1) Phosphoenolpyruvate + D-Erythrose 4-phosphate <=> 2-Dehydro-3-deoxy-D-arabino-heptonate 7-phosphate. Phosphoenolpyruvate + D-Erythrose 4-phosphate + H2O <=> 2-Dehydro-3-deoxy-D-arabino-heptonate 7-phosphate + Orthophosphate (R01826, EC 2.5.1.54). Catalysed by 3-deoxy-7-phosphoheptulonate synthase: RM788_05895, RM788_36075, RM788_46200.
2) 2-Dehydro-3-deoxy-D-arabino-heptonate 7-phosphate <=> 3-Dehydroquinate. 2-Dehydro-3-deoxy-D-arabino-heptonate 7-phosphate <=> 3-Dehydroquinate + Orthophosphate (R03083, EC 4.2.3.4). Catalysed by 3-dehydroquinate synthase: aroB (RM788_17720), aroB (RM788_39400).
3) 3-Dehydroquinate <=> 3-Dehydroshikimate. 3-Dehydroquinate <=> 3-Dehydroshikimate + H2O (R03084, EC 4.2.1.10). Catalysed by 3-dehydroquinate dehydratase II: aroQ (RM788_39405).
4) 3-Dehydroshikimate <=> Shikimate. Reaction R02413. No gene is listed for this step.
5) Shikimate <=> Shikimate 3-phosphate. ATP + Shikimate <=> ADP + Shikimate 3-phosphate (R02412, EC 2.7.1.71). Catalysed by shikimate kinase: RM788_39390.
6) Shikimate 3-phosphate <=> 5-O-(1-Carboxyvinyl)-3-phosphoshikimate. Phosphoenolpyruvate + Shikimate 3-phosphate <=> Orthophosphate + 5-O-(1-Carboxyvinyl)-3-phosphoshikimate (R03460, EC 2.5.1.19). Catalysed by 3-phosphoshikimate 1-carboxyvinyltransferase: aroA (RM788_20490).
7) 5-O-(1-Carboxyvinyl)-3-phosphoshikimate <=> Chorismate. 5-O-(1-Carboxyvinyl)-3-phosphoshikimate <=> Chorismate + Orthophosphate (R01714, EC 4.2.3.5). Catalysed by chorismate synthase: aroC (RM788_39385).

## Reaction sequence 17 (genes listed for only part of it)
1) Acetyl-CoA + Oxaloacetate <=> Citrate. Citrate + CoA <=> Acetyl-CoA + H2O + Oxaloacetate (R00351, EC 2.3.3.1). Catalysed by citrate synthase: RM788_28055, RM788_28175, RM788_48945.
2) Citrate <=> cis-Aconitate. Citrate <=> cis-Aconitate + H2O (R01325, EC 4.2.1.3). Catalysed by aconitate hydratase: RM788_10760.
3) cis-Aconitate <=> Isocitrate. Isocitrate <=> cis-Aconitate + H2O (R01900, EC 4.2.1.3). Catalysed by aconitate hydratase: RM788_10760.
4) Isocitrate <=> Glyoxylate. Reaction R00479. No gene is listed for this step.
5) Acetyl-CoA + Glyoxylate <=> (S)-Malate. (S)-Malate + CoA <=> Acetyl-CoA + H2O + Glyoxylate (R00472, EC 2.3.3.9). Catalysed by malate synthase: aceB (RM788_16920).
6) (S)-Malate <=> Oxaloacetate. (S)-Malate + NAD+ <=> Oxaloacetate + NADH + H+ (R00342, EC 1.1.1.37). Catalysed by malate dehydrogenase: RM788_21490.

## Reaction sequence 18 (genes listed for only part of it)
1) D-Glucose 1-phosphate <=> ADP-glucose. ATP + D-Glucose 1-phosphate <=> Diphosphate + ADP-glucose (R00948, EC 2.7.7.27). Catalysed by glucose-1-phosphate adenylyltransferase: glgC (RM788_29995).
2) ADP-glucose <=> Amylose. Reaction R02421. No gene is listed for this step.
3) Amylose <=> Starch (R02110, EC 2.4.1.18). Catalysed by 1,4-alpha-glucan branching enzyme: glgB (RM788_17810); 1,4-alpha-glucan branching enzyme: RM788_17620.
4) Starch <=> Maltodextrin. Starch + n H2O <=> (n+1) Maltodextrin (R11261, EC 3.2.1.68). Catalysed by isoamylase: glgX (RM788_17770), glgX (RM788_40170).
5) Maltodextrin <=> 1-alpha-D-[(1->4)-alpha-D-Glucosyl](n-1)-alpha-D-glucopyranoside (R01824, EC 5.4.99.15). Catalysed by (1->4)-alpha-D-glucan 1-alpha-D-glucosylmutase: treY (RM788_40175).
6) 1-alpha-D-[(1->4)-alpha-D-Glucosyl](n-1)-alpha-D-glucopyranoside <=> alpha,alpha-Trehalose. 1-alpha-D-[(1->4)-alpha-D-Glucosyl](n-1)-alpha-D-glucopyranoside + H2O <=> alpha,alpha-Trehalose + Maltodextrin (R11256, EC 3.2.1.141). Catalysed by maltooligosyltrehalose trehalohydrolase: treZ (RM788_40180).

## Reaction sequence 19
1) Chorismate <=> Prephenate (R01715, EC 5.4.99.5). Catalysed by chorismate mutase: aroH (RM788_37705).
2) Prephenate <=> Phenylpyruvate. Prephenate <=> Phenylpyruvate + H2O + CO2 (R01373, EC 4.2.1.51). Catalysed by prephenate dehydratase: pheA (RM788_25825).
3) Phenylpyruvate <=> L-Phenylalanine. L-Phenylalanine + 2-Oxoglutarate <=> Phenylpyruvate + L-Glutamate (R00694, EC 2.6.1.1, 2.6.1.9). Catalysed by aspartate aminotransferase: RM788_22400; histidinol-phosphate aminotransferase: RM788_02100, RM788_02135, RM788_15645, hisC, cobC.

## Reaction sequence 20 (genes listed for only part of it)
1) D-Glucose 1-phosphate <=> dTDP-glucose. dTTP + D-Glucose 1-phosphate <=> Diphosphate + dTDP-glucose (R02328, EC 2.7.7.24). Catalysed by glucose-1-phosphate thymidylyltransferase: rfbA (RM788_22565).
2) dTDP-glucose <=> dTDP-4-oxo-6-deoxy-D-glucose. dTDP-glucose <=> dTDP-4-oxo-6-deoxy-D-glucose + H2O (R06513, EC 4.2.1.46). Catalysed by dTDP-glucose 4,6-dehydratase: rfbB (RM788_20790).
3) dTDP-4-oxo-6-deoxy-D-glucose <=> dTDP-4-dehydro-beta-L-rhamnose. Reaction R06514. No gene is listed for this step.
4) dTDP-4-dehydro-beta-L-rhamnose <=> dTDP-L-rhamnose. dTDP-L-rhamnose + NADP+ <=> dTDP-4-dehydro-beta-L-rhamnose + NADPH + H+ (R02777, EC 1.1.1.133). Catalysed by dTDP-4-dehydrorhamnose reductase: rfbD (RM788_02750), rfbD (RM788_20785).

## Reaction sequence 21
1) L-Glutamate + L-Cysteine => gamma-L-Glutamyl-L-cysteine. ATP + L-Glutamate + L-Cysteine <=> ADP + Orthophosphate + gamma-L-Glutamyl-L-cysteine (R00894, EC 6.3.2.2). Catalysed by glutamate---cysteine ligase: RM788_10840.
2) New starting compound: L-Histidine => Hercynine. L-Histidine + 3 S-Adenosyl-L-methionine + H+ <=> Hercynine + 3 S-Adenosyl-L-homocysteine (R01169, EC 2.1.1.44). Catalysed by L-histidine Nalpha-methyltransferase: egtD (RM788_10825), RM788_29225.
3) gamma-L-Glutamyl-L-cysteine + Hercynine => gamma-L-Glutamyl-S-(hercyn-2-yl)-L-cysteine S-oxide. Hercynine + gamma-L-Glutamyl-L-cysteine + Oxygen <=> gamma-L-Glutamyl-S-(hercyn-2-yl)-L-cysteine S-oxide + H2O (R11013, EC 1.14.99.50). Catalysed by gamma-glutamyl hercynylcysteine S-oxide synthase: egtB (RM788_10835).

This pathway is Biosynthesis of secondary metabolites - Umezawaea sp. Da 62-37.
KEGG pathway ume01110
Class: Pathway map
